RBA model of The Consensus Genome-Scale Metabolic Model of Yeast (SchubertP/DeleteriousGenes): SLIME reaction (part 2 of 2)
Organism: Saccharomyces cerevisiae S288C
199 reactions.

101. mannosylinositol phosphorylceramide C (C26) [Golgi] SLIME rxn (SLIME_mipc_C26_g)
   mannosylinositol phosphorylceramide C (C26) [Golgi] => 1.11646 mannosylinositol phosphorylceramide backbone [Golgi] + 0.284483 C18:0 chain [cytoplasm] + 0.396698 C26:0 chain [cytoplasm]

102. mannosylinositol phosphorylceramide D (C24) [Golgi] SLIME rxn (SLIME_mipc_D24_g)
   mannosylinositol phosphorylceramide D (C24) [Golgi] => 1.1044 mannosylinositol phosphorylceramide backbone [Golgi] + 0.284483 C18:0 chain [cytoplasm] + 0.368644 C24:0 chain [cytoplasm]

103. mannosylinositol phosphorylceramide D (C26) [Golgi] SLIME rxn (SLIME_mipc_D26_g)
   mannosylinositol phosphorylceramide D (C26) [Golgi] => 1.13246 mannosylinositol phosphorylceramide backbone [Golgi] + 0.284483 C18:0 chain [cytoplasm] + 0.396698 C26:0 chain [cytoplasm]

104. mannosylinositol phosphorylceramide B' (C24) [Golgi] SLIME rxn (SLIME_mipc_b24_g)
   mannosylinositol phosphorylceramide B' (C24) [Golgi] => 1.07241 mannosylinositol phosphorylceramide backbone [Golgi] + 0.284483 C18:0 chain [cytoplasm] + 0.368644 C24:0 chain [cytoplasm]

105. mannosylinositol phosphorylceramide B' (C26) [Golgi] SLIME rxn (SLIME_mipc_b26_g)
   mannosylinositol phosphorylceramide B' (C26) [Golgi] => 1.10046 mannosylinositol phosphorylceramide backbone [Golgi] + 0.284483 C18:0 chain [cytoplasm] + 0.396698 C26:0 chain [cytoplasm]

106. stearate [cytoplasm] SLIME rxn (SLIME_ocdca_c)
   H+ + stearate => 0.283475 fatty acid backbone + 0.284483 C18:0 chain  (cytoplasm)

107. oleate [cytoplasm] SLIME rxn (SLIME_ocdcea_c)
   H+ + oleate => 0.281459 fatty acid backbone + 0.282467 C18:1 chain  (cytoplasm)

108. phosphatidate (1-16:0, 2-16:1) [endoplasmic reticulum membrane] SLIME rxn (SLIME_pa160161_erm)
   phosphatidate (1-16:0, 2-16:1) [endoplasmic reticulum membrane] => 0.64487 phosphatidate backbone [endoplasmic reticulum membrane] + 0.256429 C16:0 chain [cytoplasm] + 0.254413 C16:1 chain [cytoplasm]

109. phosphatidate (1-16:0, 2-18:1) [endoplasmic reticulum membrane] SLIME rxn (SLIME_pa160181_erm)
   phosphatidate (1-16:0, 2-18:1) [endoplasmic reticulum membrane] => 0.67494 phosphatidate backbone [endoplasmic reticulum membrane] + 0.256429 C16:0 chain [cytoplasm] + 0.282467 C18:1 chain [cytoplasm]

110. phosphatidate (1-16:1, 2-16:1) [endoplasmic reticulum membrane] SLIME rxn (SLIME_pa161161_erm)
   phosphatidate (1-16:1, 2-16:1) [endoplasmic reticulum membrane] => 0.64487 phosphatidate backbone [endoplasmic reticulum membrane] + 0.508826 C16:1 chain [cytoplasm]

111. phosphatidate (1-16:1, 2-18:1) [endoplasmic reticulum membrane] SLIME rxn (SLIME_pa161181_erm)
   phosphatidate (1-16:1, 2-18:1) [endoplasmic reticulum membrane] => 0.672924 phosphatidate backbone [endoplasmic reticulum membrane] + 0.254413 C16:1 chain [cytoplasm] + 0.282467 C18:1 chain [cytoplasm]

112. phosphatidate (1-18:0, 2-16:1) [endoplasmic reticulum membrane] SLIME rxn (SLIME_pa180161_erm)
   phosphatidate (1-18:0, 2-16:1) [endoplasmic reticulum membrane] => 0.67494 phosphatidate backbone [endoplasmic reticulum membrane] + 0.254413 C16:1 chain [cytoplasm] + 0.284483 C18:0 chain [cytoplasm]

113. phosphatidate (1-18:0, 2-18:1) [endoplasmic reticulum membrane] SLIME rxn (SLIME_pa180181_erm)
   phosphatidate (1-18:0, 2-18:1) [endoplasmic reticulum membrane] => 0.702993 phosphatidate backbone [endoplasmic reticulum membrane] + 0.284483 C18:0 chain [cytoplasm] + 0.282467 C18:1 chain [cytoplasm]

114. phosphatidate (1-18:1, 2-16:1) [endoplasmic reticulum membrane] SLIME rxn (SLIME_pa181161_erm)
   phosphatidate (1-18:1, 2-16:1) [endoplasmic reticulum membrane] => 0.672924 phosphatidate backbone [endoplasmic reticulum membrane] + 0.254413 C16:1 chain [cytoplasm] + 0.282467 C18:1 chain [cytoplasm]

115. phosphatidate (1-18:1, 2-18:1) [endoplasmic reticulum membrane] SLIME rxn (SLIME_pa181181_erm)
   phosphatidate (1-18:1, 2-18:1) [endoplasmic reticulum membrane] => 0.700978 phosphatidate backbone [endoplasmic reticulum membrane] + 0.564934 C18:1 chain [cytoplasm]

116. 1-phosphatidyl-1D-myo-inositol (1-16:0, 2-16:1) [cytoplasm] SLIME rxn (SLIME_pail160161_c)
   1-phosphatidyl-1D-myo-inositol (1-16:0, 2-16:1) => 0.809028 1-phosphatidyl-1D-myo-inositol backbone + 0.256429 C16:0 chain + 0.254413 C16:1 chain  (cytoplasm)

117. 1-phosphatidyl-1D-myo-inositol (1-16:0, 2-18:1) [cytoplasm] SLIME rxn (SLIME_pail160181_c)
   1-phosphatidyl-1D-myo-inositol (1-16:0, 2-18:1) => 0.837082 1-phosphatidyl-1D-myo-inositol backbone + 0.256429 C16:0 chain + 0.282467 C18:1 chain  (cytoplasm)

118. 1-phosphatidyl-1D-myo-inositol (1-16:1, 2-16:1) [cytoplasm] SLIME rxn (SLIME_pail161161_c)
   1-phosphatidyl-1D-myo-inositol (1-16:1, 2-16:1) => 0.807012 1-phosphatidyl-1D-myo-inositol backbone + 0.508826 C16:1 chain  (cytoplasm)

119. 1-phosphatidyl-1D-myo-inositol (1-16:1, 2-18:1) [cytoplasm] SLIME rxn (SLIME_pail161181_c)
   1-phosphatidyl-1D-myo-inositol (1-16:1, 2-18:1) => 0.835066 1-phosphatidyl-1D-myo-inositol backbone + 0.254413 C16:1 chain + 0.282467 C18:1 chain  (cytoplasm)

120. 1-phosphatidyl-1D-myo-inositol (1-18:0, 2-16:1) [cytoplasm] SLIME rxn (SLIME_pail180161_c)
   1-phosphatidyl-1D-myo-inositol (1-18:0, 2-16:1) => 0.837082 1-phosphatidyl-1D-myo-inositol backbone + 0.254413 C16:1 chain + 0.284483 C18:0 chain  (cytoplasm)

121. 1-phosphatidyl-1D-myo-inositol (1-18:0, 2-18:1) [cytoplasm] SLIME rxn (SLIME_pail180181_c)
   1-phosphatidyl-1D-myo-inositol (1-18:0, 2-18:1) => 0.865136 1-phosphatidyl-1D-myo-inositol backbone + 0.284483 C18:0 chain + 0.282467 C18:1 chain  (cytoplasm)

122. 1-phosphatidyl-1D-myo-inositol (1-18:1, 2-16:1) [cytoplasm] SLIME rxn (SLIME_pail181161_c)
   1-phosphatidyl-1D-myo-inositol (1-18:1, 2-16:1) => 0.835066 1-phosphatidyl-1D-myo-inositol backbone + 0.254413 C16:1 chain + 0.282467 C18:1 chain  (cytoplasm)

123. 1-phosphatidyl-1D-myo-inositol (1-18:1, 2-18:1) [cytoplasm] SLIME rxn (SLIME_pail181181_c)
   1-phosphatidyl-1D-myo-inositol (1-18:1, 2-18:1) => 0.86312 1-phosphatidyl-1D-myo-inositol backbone + 0.564934 C18:1 chain  (cytoplasm)

124. phosphatidylcholine (1-16:0, 2-16:1) [endoplasmic reticulum membrane] SLIME rxn (SLIME_pc160161_erm)
   phosphatidylcholine (1-16:0, 2-16:1) [endoplasmic reticulum membrane] => 0.732035 phosphatidylcholine backbone [endoplasmic reticulum membrane] + 0.256429 C16:0 chain [cytoplasm] + 0.254413 C16:1 chain [cytoplasm]

125. phosphatidylcholine (1-16:0, 2-18:1) [endoplasmic reticulum membrane] SLIME rxn (SLIME_pc160181_erm)
   phosphatidylcholine (1-16:0, 2-18:1) [endoplasmic reticulum membrane] => 0.760089 phosphatidylcholine backbone [endoplasmic reticulum membrane] + 0.256429 C16:0 chain [cytoplasm] + 0.282467 C18:1 chain [cytoplasm]

126. phosphatidylcholine (1-16:1, 2-16:1) [endoplasmic reticulum membrane] SLIME rxn (SLIME_pc161161_erm)
   phosphatidylcholine (1-16:1, 2-16:1) [endoplasmic reticulum membrane] => 0.730019 phosphatidylcholine backbone [endoplasmic reticulum membrane] + 0.508826 C16:1 chain [cytoplasm]

127. phosphatidylcholine (1-16:1, 2-18:1) [endoplasmic reticulum membrane] SLIME rxn (SLIME_pc161181_erm)
   phosphatidylcholine (1-16:1, 2-18:1) [endoplasmic reticulum membrane] => 0.758073 phosphatidylcholine backbone [endoplasmic reticulum membrane] + 0.254413 C16:1 chain [cytoplasm] + 0.282467 C18:1 chain [cytoplasm]

128. phosphatidylcholine (1-18:0, 2-16:1) [endoplasmic reticulum membrane] SLIME rxn (SLIME_pc180161_erm)
   phosphatidylcholine (1-18:0, 2-16:1) [endoplasmic reticulum membrane] => 0.744089 phosphatidylcholine backbone [endoplasmic reticulum membrane] + 0.254413 C16:1 chain [cytoplasm] + 0.284483 C18:0 chain [cytoplasm]

129. phosphatidylcholine (1-18:0, 2-18:1) [endoplasmic reticulum membrane] SLIME rxn (SLIME_pc180181_erm)
   phosphatidylcholine (1-18:0, 2-18:1) [endoplasmic reticulum membrane] => 0.772143 phosphatidylcholine backbone [endoplasmic reticulum membrane] + 0.284483 C18:0 chain [cytoplasm] + 0.282467 C18:1 chain [cytoplasm]

130. phosphatidylcholine (1-18:1, 2-16:1) [endoplasmic reticulum membrane] SLIME rxn (SLIME_pc181161_erm)
   phosphatidylcholine (1-18:1, 2-16:1) [endoplasmic reticulum membrane] => 0.742074 phosphatidylcholine backbone [endoplasmic reticulum membrane] + 0.254413 C16:1 chain [cytoplasm] + 0.282467 C18:1 chain [cytoplasm]

131. phosphatidylcholine (1-18:1, 2-18:1) [endoplasmic reticulum membrane] SLIME rxn (SLIME_pc181181_erm)
   phosphatidylcholine (1-18:1, 2-18:1) [endoplasmic reticulum membrane] => 0.770127 phosphatidylcholine backbone [endoplasmic reticulum membrane] + 0.564934 C18:1 chain [cytoplasm]

132. phosphatidylethanolamine (1-16:0, 2-16:1) [endoplasmic reticulum membrane] SLIME rxn (SLIME_pe160161_erm)
   phosphatidylethanolamine (1-16:0, 2-16:1) [endoplasmic reticulum membrane] => 0.689954 phosphatidylethanolamine backbone [endoplasmic reticulum membrane] + 0.256429 C16:0 chain [cytoplasm] + 0.254413 C16:1 chain [cytoplasm]

133. phosphatidylethanolamine (1-16:0, 2-18:1) [endoplasmic reticulum membrane] SLIME rxn (SLIME_pe160181_erm)
   phosphatidylethanolamine (1-16:0, 2-18:1) [endoplasmic reticulum membrane] => 0.718008 phosphatidylethanolamine backbone [endoplasmic reticulum membrane] + 0.256429 C16:0 chain [cytoplasm] + 0.282467 C18:1 chain [cytoplasm]

134. phosphatidylethanolamine (1-16:1, 2-16:1) [endoplasmic reticulum membrane] SLIME rxn (SLIME_pe161161_erm)
   phosphatidylethanolamine (1-16:1, 2-16:1) [endoplasmic reticulum membrane] => 0.687939 phosphatidylethanolamine backbone [endoplasmic reticulum membrane] + 0.508826 C16:1 chain [cytoplasm]

135. phosphatidylethanolamine (1-16:1, 2-18:1) [endoplasmic reticulum membrane] SLIME rxn (SLIME_pe161181_erm)
   phosphatidylethanolamine (1-16:1, 2-18:1) [endoplasmic reticulum membrane] => 0.715992 phosphatidylethanolamine backbone [endoplasmic reticulum membrane] + 0.254413 C16:1 chain [cytoplasm] + 0.282467 C18:1 chain [cytoplasm]

136. phosphatidylethanolamine (1-18:0, 2-16:1) [endoplasmic reticulum membrane] SLIME rxn (SLIME_pe180161_erm)
   phosphatidylethanolamine (1-18:0, 2-16:1) [endoplasmic reticulum membrane] => 0.718008 phosphatidylethanolamine backbone [endoplasmic reticulum membrane] + 0.254413 C16:1 chain [cytoplasm] + 0.284483 C18:0 chain [cytoplasm]

137. phosphatidylethanolamine (1-18:0, 2-18:1) [endoplasmic reticulum membrane] SLIME rxn (SLIME_pe180181_erm)
   phosphatidylethanolamine (1-18:0, 2-18:1) [endoplasmic reticulum membrane] => 0.746062 phosphatidylethanolamine backbone [endoplasmic reticulum membrane] + 0.284483 C18:0 chain [cytoplasm] + 0.282467 C18:1 chain [cytoplasm]

138. phosphatidylethanolamine (1-18:1, 2-16:1) [endoplasmic reticulum membrane] SLIME rxn (SLIME_pe181161_erm)
   phosphatidylethanolamine (1-18:1, 2-16:1) [endoplasmic reticulum membrane] => 0.715992 phosphatidylethanolamine backbone [endoplasmic reticulum membrane] + 0.254413 C16:1 chain [cytoplasm] + 0.282467 C18:1 chain [cytoplasm]

139. phosphatidylethanolamine (1-18:1, 2-18:1) [endoplasmic reticulum membrane] SLIME rxn (SLIME_pe181181_erm)
   phosphatidylethanolamine (1-18:1, 2-18:1) [endoplasmic reticulum membrane] => 0.744046 phosphatidylethanolamine backbone [endoplasmic reticulum membrane] + 0.564934 C18:1 chain [cytoplasm]

140. phosphatidylglycerol (1-16:0, 2-16:1) [mitochondrial membrane] SLIME rxn (SLIME_pg160161_mm)
   phosphatidylglycerol (1-16:0, 2-16:1) [mitochondrial membrane] => 0.720965 phosphatidylglycerol backbone [mitochondrial membrane] + 0.256429 C16:0 chain [cytoplasm] + 0.254413 C16:1 chain [cytoplasm]

141. phosphatidylglycerol (1-16:0, 2-18:1) [mitochondrial membrane] SLIME rxn (SLIME_pg160181_mm)
   phosphatidylglycerol (1-16:0, 2-18:1) [mitochondrial membrane] => 0.749019 phosphatidylglycerol backbone [mitochondrial membrane] + 0.256429 C16:0 chain [cytoplasm] + 0.282467 C18:1 chain [cytoplasm]

142. phosphatidylglycerol (1-16:1, 2-16:1) [mitochondrial membrane] SLIME rxn (SLIME_pg161161_mm)
   phosphatidylglycerol (1-16:1, 2-16:1) [mitochondrial membrane] => 0.71895 phosphatidylglycerol backbone [mitochondrial membrane] + 0.508826 C16:1 chain [cytoplasm]

143. phosphatidylglycerol (1-16:1, 2-18:1) [mitochondrial membrane] SLIME rxn (SLIME_pg161181_mm)
   phosphatidylglycerol (1-16:1, 2-18:1) [mitochondrial membrane] => 0.747003 phosphatidylglycerol backbone [mitochondrial membrane] + 0.254413 C16:1 chain [cytoplasm] + 0.282467 C18:1 chain [cytoplasm]

144. phosphatidylglycerol (1-18:0, 2-16:1) [mitochondrial membrane] SLIME rxn (SLIME_pg180161_mm)
   phosphatidylglycerol (1-18:0, 2-16:1) [mitochondrial membrane] => 0.749019 phosphatidylglycerol backbone [mitochondrial membrane] + 0.254413 C16:1 chain [cytoplasm] + 0.284483 C18:0 chain [cytoplasm]

145. phosphatidylglycerol (1-18:1, 2-16:1) [mitochondrial membrane] SLIME rxn (SLIME_pg181161_mm)
   phosphatidylglycerol (1-18:1, 2-16:1) [mitochondrial membrane] => 0.747003 phosphatidylglycerol backbone [mitochondrial membrane] + 0.254413 C16:1 chain [cytoplasm] + 0.282467 C18:1 chain [cytoplasm]

146. phosphatidyl-L-serine (1-16:0, 2-16:1) [endoplasmic reticulum membrane] SLIME rxn (SLIME_ps160161_erm)
   phosphatidyl-L-serine (1-16:0, 2-16:1) [endoplasmic reticulum membrane] => 0.733964 phosphatidyl-L-serine backbone [endoplasmic reticulum membrane] + 0.256429 C16:0 chain [cytoplasm] + 0.254413 C16:1 chain [cytoplasm]

147. phosphatidyl-L-serine (1-16:0, 2-18:1) [endoplasmic reticulum membrane] SLIME rxn (SLIME_ps160181_erm)
   phosphatidyl-L-serine (1-16:0, 2-18:1) [endoplasmic reticulum membrane] => 0.762018 phosphatidyl-L-serine backbone [endoplasmic reticulum membrane] + 0.256429 C16:0 chain [cytoplasm] + 0.282467 C18:1 chain [cytoplasm]

148. phosphatidyl-L-serine (1-16:1, 2-16:1) [endoplasmic reticulum membrane] SLIME rxn (SLIME_ps161161_erm)
   phosphatidyl-L-serine (1-16:1, 2-16:1) [endoplasmic reticulum membrane] => 0.731948 phosphatidyl-L-serine backbone [endoplasmic reticulum membrane] + 0.508826 C16:1 chain [cytoplasm]

149. phosphatidyl-L-serine (1-16:1, 2-18:1) [endoplasmic reticulum membrane] SLIME rxn (SLIME_ps161181_erm)
   phosphatidyl-L-serine (1-16:1, 2-18:1) [endoplasmic reticulum membrane] => 0.760002 phosphatidyl-L-serine backbone [endoplasmic reticulum membrane] + 0.254413 C16:1 chain [cytoplasm] + 0.282467 C18:1 chain [cytoplasm]

150. phosphatidyl-L-serine (1-18:0, 2-16:1) [endoplasmic reticulum membrane] SLIME rxn (SLIME_ps180161_erm)
   phosphatidyl-L-serine (1-18:0, 2-16:1) [endoplasmic reticulum membrane] => 0.762018 phosphatidyl-L-serine backbone [endoplasmic reticulum membrane] + 0.254413 C16:1 chain [cytoplasm] + 0.284483 C18:0 chain [cytoplasm]

151. phosphatidyl-L-serine (1-18:0, 2-18:1) [endoplasmic reticulum membrane] SLIME rxn (SLIME_ps180181_erm)
   phosphatidyl-L-serine (1-18:0, 2-18:1) [endoplasmic reticulum membrane] => 0.790072 phosphatidyl-L-serine backbone [endoplasmic reticulum membrane] + 0.284483 C18:0 chain [cytoplasm] + 0.282467 C18:1 chain [cytoplasm]

152. phosphatidyl-L-serine (1-18:1, 2-16:1) [endoplasmic reticulum membrane] SLIME rxn (SLIME_ps181161_erm)
   phosphatidyl-L-serine (1-18:1, 2-16:1) [endoplasmic reticulum membrane] => 0.760002 phosphatidyl-L-serine backbone [endoplasmic reticulum membrane] + 0.254413 C16:1 chain [cytoplasm] + 0.282467 C18:1 chain [cytoplasm]

153. phosphatidyl-L-serine (1-18:1, 2-18:1) [endoplasmic reticulum membrane] SLIME rxn (SLIME_ps181181_erm)
   phosphatidyl-L-serine (1-18:1, 2-18:1) [endoplasmic reticulum membrane] => 0.788056 phosphatidyl-L-serine backbone [endoplasmic reticulum membrane] + 0.564934 C18:1 chain [cytoplasm]

154. phytosphingosine 1-phosphate [endoplasmic reticulum] SLIME rxn (SLIME_psph1p_er)
   H+ [cytoplasm] + phytosphingosine 1-phosphate [endoplasmic reticulum] => 0.397493 long-chain base phosphate backbone [endoplasmic reticulum] + 0.284483 C18:0 chain [cytoplasm]

155. phytosphingosine [endoplasmic reticulum] SLIME rxn (SLIME_psphings_er)
   phytosphingosine [endoplasmic reticulum] => H+ [cytoplasm] + 0.317513 long-chain base backbone [endoplasmic reticulum] + 0.284483 C18:0 chain [cytoplasm]

156. ergosteryl oleate [endoplasmic reticulum membrane] SLIME rxn (SLIME_s_3442_erm)
   ergosteryl oleate [endoplasmic reticulum membrane] => 0.661108 ergosterol ester backbone [endoplasmic reticulum membrane] + 0.282467 C18:1 chain [cytoplasm]

157. ergosteryl palmitoleate [endoplasmic reticulum membrane] SLIME rxn (SLIME_s_3443_erm)
   ergosteryl palmitoleate [endoplasmic reticulum membrane] => 0.633054 ergosterol ester backbone [endoplasmic reticulum membrane] + 0.254413 C16:1 chain [cytoplasm]

158. sphinganine 1-phosphate [endoplasmic reticulum] SLIME rxn (SLIME_sph1p_er)
   H+ [cytoplasm] + sphinganine 1-phosphate [endoplasmic reticulum] => 0.380485 long-chain base phosphate backbone [endoplasmic reticulum] + 0.284483 C18:0 chain [cytoplasm]

159. sphinganine [endoplasmic reticulum] SLIME rxn (SLIME_sphgn_er)
   sphinganine [endoplasmic reticulum] => H+ [cytoplasm] + 0.302521 long-chain base backbone [endoplasmic reticulum] + 0.284483 C18:0 chain [cytoplasm]

160. triglyceride (1-16:0, 2-16:1, 3-16:0) [endoplasmic reticulum membrane] SLIME rxn (SLIME_tag160161160_erm)
   triglyceride (1-16:0, 2-16:1, 3-16:0) [endoplasmic reticulum membrane] => 0.80532 triglyceride backbone [endoplasmic reticulum membrane] + 0.512858 C16:0 chain [cytoplasm] + 0.254413 C16:1 chain [cytoplasm]

161. triglyceride (1-16:0, 2-16:1, 3-16:1) [endoplasmic reticulum membrane] SLIME rxn (SLIME_tag160161161_erm)
   triglyceride (1-16:0, 2-16:1, 3-16:1) [endoplasmic reticulum membrane] => 0.803304 triglyceride backbone [endoplasmic reticulum membrane] + 0.256429 C16:0 chain [cytoplasm] + 0.508826 C16:1 chain [cytoplasm]

162. triglyceride (1-16:0, 2-16:1, 3-18:0) [endoplasmic reticulum membrane] SLIME rxn (SLIME_tag160161180_erm)
   triglyceride (1-16:0, 2-16:1, 3-18:0) [endoplasmic reticulum membrane] => 0.833373 triglyceride backbone [endoplasmic reticulum membrane] + 0.256429 C16:0 chain [cytoplasm] + 0.254413 C16:1 chain [cytoplasm] + 0.284483 C18:0 chain [cytoplasm]

163. triglyceride (1-16:0, 2-16:1, 3-18:1) [endoplasmic reticulum membrane] SLIME rxn (SLIME_tag160161181_erm)
   triglyceride (1-16:0, 2-16:1, 3-18:1) [endoplasmic reticulum membrane] => 0.831358 triglyceride backbone [endoplasmic reticulum membrane] + 0.256429 C16:0 chain [cytoplasm] + 0.254413 C16:1 chain [cytoplasm] + 0.282467 C18:1 chain [cytoplasm]

164. triglyceride (1-16:0, 2-18:1, 3-16:0) [endoplasmic reticulum membrane] SLIME rxn (SLIME_tag160181160_erm)
   triglyceride (1-16:0, 2-18:1, 3-16:0) [endoplasmic reticulum membrane] => 0.833373 triglyceride backbone [endoplasmic reticulum membrane] + 0.512858 C16:0 chain [cytoplasm] + 0.282467 C18:1 chain [cytoplasm]

165. triglyceride (1-16:0, 2-18:1, 3-16:1) [endoplasmic reticulum membrane] SLIME rxn (SLIME_tag160181161_erm)
   triglyceride (1-16:0, 2-18:1, 3-16:1) [endoplasmic reticulum membrane] => 0.831358 triglyceride backbone [endoplasmic reticulum membrane] + 0.256429 C16:0 chain [cytoplasm] + 0.254413 C16:1 chain [cytoplasm] + 0.282467 C18:1 chain [cytoplasm]

166. triglyceride (1-16:0, 2-18:1, 3-18:0) [endoplasmic reticulum membrane] SLIME rxn (SLIME_tag160181180_erm)
   triglyceride (1-16:0, 2-18:1, 3-18:0) [endoplasmic reticulum membrane] => 0.861427 triglyceride backbone [endoplasmic reticulum membrane] + 0.256429 C16:0 chain [cytoplasm] + 0.284483 C18:0 chain [cytoplasm] + 0.282467 C18:1 chain [cytoplasm]

167. triglyceride (1-16:0, 2-18:1, 3-18:1) [endoplasmic reticulum membrane] SLIME rxn (SLIME_tag160181181_erm)
   triglyceride (1-16:0, 2-18:1, 3-18:1) [endoplasmic reticulum membrane] => 0.859411 triglyceride backbone [endoplasmic reticulum membrane] + 0.256429 C16:0 chain [cytoplasm] + 0.564934 C18:1 chain [cytoplasm]

168. triglyceride (1-16:1, 2-16:1, 3-16:0) [endoplasmic reticulum membrane] SLIME rxn (SLIME_tag161161160_erm)
   triglyceride (1-16:1, 2-16:1, 3-16:0) [endoplasmic reticulum membrane] => 0.803304 triglyceride backbone [endoplasmic reticulum membrane] + 0.256429 C16:0 chain [cytoplasm] + 0.508826 C16:1 chain [cytoplasm]

169. triglyceride (1-16:1, 2-16:1, 3-16:1) [endoplasmic reticulum membrane] SLIME rxn (SLIME_tag161161161_erm)
   triglyceride (1-16:1, 2-16:1, 3-16:1) [endoplasmic reticulum membrane] => 0.801288 triglyceride backbone [endoplasmic reticulum membrane] + 0.763239 C16:1 chain [cytoplasm]

170. triglyceride (1-16:1, 2-16:1, 3-18:0) [endoplasmic reticulum membrane] SLIME rxn (SLIME_tag161161180_erm)
   triglyceride (1-16:1, 2-16:1, 3-18:0) [endoplasmic reticulum membrane] => 0.831358 triglyceride backbone [endoplasmic reticulum membrane] + 0.508826 C16:1 chain [cytoplasm] + 0.284483 C18:0 chain [cytoplasm]

171. triglyceride (1-16:1, 2-16:1, 3-18:1) [endoplasmic reticulum membrane] SLIME rxn (SLIME_tag161161181_erm)
   triglyceride (1-16:1, 2-16:1, 3-18:1) [endoplasmic reticulum membrane] => 0.829342 triglyceride backbone [endoplasmic reticulum membrane] + 0.508826 C16:1 chain [cytoplasm] + 0.282467 C18:1 chain [cytoplasm]

172. triglyceride (1-16:1, 2-18:1, 3-16:0) [endoplasmic reticulum membrane] SLIME rxn (SLIME_tag161181160_erm)
   triglyceride (1-16:1, 2-18:1, 3-16:0) [endoplasmic reticulum membrane] => 0.831358 triglyceride backbone [endoplasmic reticulum membrane] + 0.256429 C16:0 chain [cytoplasm] + 0.254413 C16:1 chain [cytoplasm] + 0.282467 C18:1 chain [cytoplasm]

173. triglyceride (1-16:1, 2-18:1, 3-16:1) [endoplasmic reticulum membrane] SLIME rxn (SLIME_tag161181161_erm)
   triglyceride (1-16:1, 2-18:1, 3-16:1) [endoplasmic reticulum membrane] => 0.829342 triglyceride backbone [endoplasmic reticulum membrane] + 0.508826 C16:1 chain [cytoplasm] + 0.282467 C18:1 chain [cytoplasm]

174. triglyceride (1-16:1, 2-18:1, 3-18:0) [endoplasmic reticulum membrane] SLIME rxn (SLIME_tag161181180_erm)
   triglyceride (1-16:1, 2-18:1, 3-18:0) [endoplasmic reticulum membrane] => 0.859411 triglyceride backbone [endoplasmic reticulum membrane] + 0.254413 C16:1 chain [cytoplasm] + 0.284483 C18:0 chain [cytoplasm] + 0.282467 C18:1 chain [cytoplasm]

175. triglyceride (1-16:1, 2-18:1, 3-18:1) [endoplasmic reticulum membrane] SLIME rxn (SLIME_tag161181181_erm)
   triglyceride (1-16:1, 2-18:1, 3-18:1) [endoplasmic reticulum membrane] => 0.857395 triglyceride backbone [endoplasmic reticulum membrane] + 0.254413 C16:1 chain [cytoplasm] + 0.564934 C18:1 chain [cytoplasm]

176. triglyceride (1-18:0, 2-16:1, 3-16:0) [endoplasmic reticulum membrane] SLIME rxn (SLIME_tag180161160_erm)
   triglyceride (1-18:0, 2-16:1, 3-16:0) [endoplasmic reticulum membrane] => 0.833373 triglyceride backbone [endoplasmic reticulum membrane] + 0.256429 C16:0 chain [cytoplasm] + 0.254413 C16:1 chain [cytoplasm] + 0.284483 C18:0 chain [cytoplasm]

177. triglyceride (1-18:0, 2-16:1, 3-16:1) [endoplasmic reticulum membrane] SLIME rxn (SLIME_tag180161161_erm)
   triglyceride (1-18:0, 2-16:1, 3-16:1) [endoplasmic reticulum membrane] => 0.831358 triglyceride backbone [endoplasmic reticulum membrane] + 0.508826 C16:1 chain [cytoplasm] + 0.284483 C18:0 chain [cytoplasm]

178. triglyceride (1-18:0, 2-16:1, 3-18:0) [endoplasmic reticulum membrane] SLIME rxn (SLIME_tag180161180_erm)
   triglyceride (1-18:0, 2-16:1, 3-18:0) [endoplasmic reticulum membrane] => 0.861427 triglyceride backbone [endoplasmic reticulum membrane] + 0.254413 C16:1 chain [cytoplasm] + 0.568965 C18:0 chain [cytoplasm]

179. triglyceride (1-18:0, 2-16:1, 3-18:1) [endoplasmic reticulum membrane] SLIME rxn (SLIME_tag180161181_erm)
   triglyceride (1-18:0, 2-16:1, 3-18:1) [endoplasmic reticulum membrane] => 0.859411 triglyceride backbone [endoplasmic reticulum membrane] + 0.254413 C16:1 chain [cytoplasm] + 0.284483 C18:0 chain [cytoplasm] + 0.282467 C18:1 chain [cytoplasm]

180. triglyceride (1-18:0, 2-18:1, 3-16:0) [endoplasmic reticulum membrane] SLIME rxn (SLIME_tag180181160_erm)
   triglyceride (1-18:0, 2-18:1, 3-16:0) [endoplasmic reticulum membrane] => 0.861427 triglyceride backbone [endoplasmic reticulum membrane] + 0.256429 C16:0 chain [cytoplasm] + 0.284483 C18:0 chain [cytoplasm] + 0.282467 C18:1 chain [cytoplasm]

181. triglyceride (1-18:0, 2-18:1, 3-16:1) [endoplasmic reticulum membrane] SLIME rxn (SLIME_tag180181161_erm)
   triglyceride (1-18:0, 2-18:1, 3-16:1) [endoplasmic reticulum membrane] => 0.859411 triglyceride backbone [endoplasmic reticulum membrane] + 0.254413 C16:1 chain [cytoplasm] + 0.284483 C18:0 chain [cytoplasm] + 0.282467 C18:1 chain [cytoplasm]

182. triglyceride (1-18:0, 2-18:1, 3-18:0) [endoplasmic reticulum membrane] SLIME rxn (SLIME_tag180181180_erm)
   triglyceride (1-18:0, 2-18:1, 3-18:0) [endoplasmic reticulum membrane] => 0.889481 triglyceride backbone [endoplasmic reticulum membrane] + 0.568965 C18:0 chain [cytoplasm] + 0.282467 C18:1 chain [cytoplasm]

183. triglyceride (1-18:0, 2-18:1, 3-18:1) [endoplasmic reticulum membrane] SLIME rxn (SLIME_tag180181181_erm)
   triglyceride (1-18:0, 2-18:1, 3-18:1) [endoplasmic reticulum membrane] => 0.887465 triglyceride backbone [endoplasmic reticulum membrane] + 0.284483 C18:0 chain [cytoplasm] + 0.564934 C18:1 chain [cytoplasm]

184. triglyceride (1-18:1, 2-16:1, 3-16:0) [endoplasmic reticulum membrane] SLIME rxn (SLIME_tag181161160_erm)
   triglyceride (1-18:1, 2-16:1, 3-16:0) [endoplasmic reticulum membrane] => 0.831358 triglyceride backbone [endoplasmic reticulum membrane] + 0.256429 C16:0 chain [cytoplasm] + 0.254413 C16:1 chain [cytoplasm] + 0.282467 C18:1 chain [cytoplasm]

185. triglyceride (1-18:1, 2-16:1, 3-16:1) [endoplasmic reticulum membrane] SLIME rxn (SLIME_tag181161161_erm)
   triglyceride (1-18:1, 2-16:1, 3-16:1) [endoplasmic reticulum membrane] => 0.829342 triglyceride backbone [endoplasmic reticulum membrane] + 0.508826 C16:1 chain [cytoplasm] + 0.282467 C18:1 chain [cytoplasm]

186. triglyceride (1-18:1, 2-16:1, 3-18:0) [endoplasmic reticulum membrane] SLIME rxn (SLIME_tag181161180_erm)
   triglyceride (1-18:1, 2-16:1, 3-18:0) [endoplasmic reticulum membrane] => 0.859411 triglyceride backbone [endoplasmic reticulum membrane] + 0.254413 C16:1 chain [cytoplasm] + 0.284483 C18:0 chain [cytoplasm] + 0.282467 C18:1 chain [cytoplasm]

187. triglyceride (1-18:1, 2-16:1, 3-18:1) [endoplasmic reticulum membrane] SLIME rxn (SLIME_tag181161181_erm)
   triglyceride (1-18:1, 2-16:1, 3-18:1) [endoplasmic reticulum membrane] => 0.857395 triglyceride backbone [endoplasmic reticulum membrane] + 0.254413 C16:1 chain [cytoplasm] + 0.564934 C18:1 chain [cytoplasm]

188. triglyceride (1-18:1, 2-18:1, 3-16:0) [endoplasmic reticulum membrane] SLIME rxn (SLIME_tag181181160_erm)
   triglyceride (1-18:1, 2-18:1, 3-16:0) [endoplasmic reticulum membrane] => 0.859411 triglyceride backbone [endoplasmic reticulum membrane] + 0.256429 C16:0 chain [cytoplasm] + 0.564934 C18:1 chain [cytoplasm]

189. triglyceride (1-18:1, 2-18:1, 3-16:1) [endoplasmic reticulum membrane] SLIME rxn (SLIME_tag181181161_erm)
   triglyceride (1-18:1, 2-18:1, 3-16:1) [endoplasmic reticulum membrane] => 0.857395 triglyceride backbone [endoplasmic reticulum membrane] + 0.254413 C16:1 chain [cytoplasm] + 0.564934 C18:1 chain [cytoplasm]

190. triglyceride (1-18:1, 2-18:1, 3-18:0) [endoplasmic reticulum membrane] SLIME rxn (SLIME_tag181181180_erm)
   triglyceride (1-18:1, 2-18:1, 3-18:0) [endoplasmic reticulum membrane] => 0.887465 triglyceride backbone [endoplasmic reticulum membrane] + 0.284483 C18:0 chain [cytoplasm] + 0.564934 C18:1 chain [cytoplasm]

191. triglyceride (1-18:1, 2-18:1, 3-18:1) [endoplasmic reticulum membrane] SLIME rxn (SLIME_tag181181181_erm)
   triglyceride (1-18:1, 2-18:1, 3-18:1) [endoplasmic reticulum membrane] => 0.885449 triglyceride backbone [endoplasmic reticulum membrane] + 0.8474 C18:1 chain [cytoplasm]

192. protein SLIME rxn (SLIME_protein_c)
   protein => 0.0065 protein  (cytoplasm)

193. N-glycosylated protein SLIME rxn (SLIME_protngly_ce)
   0.0065 G01813 [endoplasmic reticulum] => protein N-glycosylated protein mass fraction [cell envelope]

194. 1-phosphatidyl-1D-myo-inositol 4-phosphate (1-16:0, 2-16:1) SLIME rxn (SLIME_pail4p160161_ce)
   1-phosphatidyl-1D-myo-inositol 4-phosphate (1-16:0, 2-16:1) [cell envelope] => 0.256429 C16:0 chain [cytoplasm] + 0.254413 C16:1 chain [cytoplasm] + 0.888995 1-phosphatidyl-1D-myo-inositol 4-phosphate backbone mass fraction [cell envelope]

195. 1-phosphatidyl-1D-myo-inositol 4-phosphate (1-16:0, 2-16:1) SLIME rxn (SLIME_pail4p160161_gm)
   1-phosphatidyl-1D-myo-inositol 4-phosphate (1-16:0, 2-16:1) [Golgi membrane] => 0.256429 C16:0 chain [cytoplasm] + 0.254413 C16:1 chain [cytoplasm] + 0.888995 1-phosphatidyl-1D-myo-inositol 4-phosphate backbone mass fraction [Golgi membrane]

196. 1-phosphatidyl-1D-myo-inositol 4,5-phosphate (1-16:0, 2-16:1) SLIME rxn (SLIME_pail45p160161_ce)
   1-phosphatidyl-1D-myo-inositol 4,5-bisphosphate (1-16:0, 2-16:1) [cell envelope] => 0.256429 C16:0 chain [cytoplasm] + 0.254413 C16:1 chain [cytoplasm] + 0.968975 1-phosphatidyl-1D-myo-inositol 4,5-phosphate backbone mass fraction [cell envelope]

197. GDP-alpha-D-mannose SLIME rxn (SLIME_gdpmann_mf_g)
   GDP-alpha-D-mannose => 0.603325 GDP-alpha-D-mannose mass fraction  (Golgi)

198. dolichyl phosphate SLIME rxn (SLIME_dolp_mf_c)
   dolichyl phosphate => 1.18988 dolichyl phosphate  (cytoplasm)

199. GPI-anchored protein SLIME rxn (SLIME_protGPIsl_er)
   0.0065 GPI anchored protein (1 short and 1 long chain FAs) => GPI anchored protein (1 short and 1 long chain FAs) - protein mass fraction  (endoplasmic reticulum)